A KEGG organism pathway
Organism: Staphylococcus aureus subsp. aureus ST228/10388 (MRSA) (Prokaryotes > Bacteria > Bacilli > Staphylococcus)
The steps and any description are KEGG's general ones. This genome's genes are matched to them by orthology.

Reaction sequence 1
Step 1: 3-Methyl-2-oxobutanoic acid + Acetyl-CoA => alpha-Isopropylmalate. alpha-Isopropylmalate + CoA <=> Acetyl-CoA + 3-Methyl-2-oxobutanoic acid + H2O (R01213, EC 2.3.3.13). Catalysed by 2-isopropylmalate synthase: leuA (SAI1T1_2015110), SAI1T1_2006850.
Step 2: alpha-Isopropylmalate <=> (2R,3S)-3-Isopropylmalate. alpha-Isopropylmalate <=> 2-Isopropylmaleate + H2O (R03968, EC 4.2.1.33). Catalysed by 3-isopropylmalate/(R)-2-methylmalate dehydratase large subunit: leuC (SAI1T1_2015130); 3-isopropylmalate/(R)-2-methylmalate dehydratase small subunit: leuD (SAI1T1_2015140). Then: (2R,3S)-3-Isopropylmalate <=> 2-Isopropylmaleate + H2O (R04001, EC 4.2.1.33). Catalysed by 3-isopropylmalate/(R)-2-methylmalate dehydratase large subunit: leuC; 3-isopropylmalate/(R)-2-methylmalate dehydratase small subunit: leuD.
Step 3: (2R,3S)-3-Isopropylmalate => 4-Methyl-2-oxopentanoate. (2R,3S)-3-Isopropylmalate + NAD+ <=> (2S)-2-Isopropyl-3-oxosuccinate + NADH + H+ (R04426, EC 1.1.1.85). Catalysed by 3-isopropylmalate dehydrogenase: SAI1T1_2015120. Then: 4-Methyl-2-oxopentanoate + CO2 <=> (2S)-2-Isopropyl-3-oxosuccinate (R01652). Non-enzymatic.

Reaction sequence 2
Step 1: Pyruvate => (S)-2-Acetolactate. (S)-2-Acetolactate + CO2 <=> 2 Pyruvate (R00226, EC 2.2.1.6). Catalysed by acetolactate synthase I/II/III large subunit: SAI1T1_2016430, ilvB (SAI1T1_2015090).
Step 2: (S)-2-Acetolactate <=> 3-Hydroxy-3-methyl-2-oxobutanoic acid (R05071, EC 1.1.1.86). Catalysed by ketol-acid reductoisomerase: ilvC (SAI1T1_2015100).
Step 3: 3-Hydroxy-3-methyl-2-oxobutanoic acid <=> (R)-2,3-Dihydroxy-3-methylbutanoate. (R)-2,3-Dihydroxy-3-methylbutanoate + NADP+ <=> 3-Hydroxy-3-methyl-2-oxobutanoic acid + NADPH + H+ (R04440, EC 1.1.1.86). Catalysed by ketol-acid reductoisomerase: ilvC.
  Alternative to steps 2-3: (S)-2-Acetolactate => (R)-2,3-Dihydroxy-3-methylbutanoate. (R)-2,3-Dihydroxy-3-methylbutanoate + NADP+ <=> (S)-2-Acetolactate + NADPH + H+ (R04439, EC 1.1.1.86). Catalysed by ketol-acid reductoisomerase: ilvC.
Step 4: (R)-2,3-Dihydroxy-3-methylbutanoate => 3-Methyl-2-oxobutanoic acid. (R)-2,3-Dihydroxy-3-methylbutanoate <=> 3-Methyl-2-oxobutanoic acid + H2O (R04441, EC 4.2.1.9). Catalysed by dihydroxy-acid dehydratase: ilvD (SAI1T1_2015080).
Step 5: 3-Methyl-2-oxobutanoic acid => L-Valine. L-Valine + 2-Oxoglutarate <=> 3-Methyl-2-oxobutanoic acid + L-Glutamate (R01214, EC 2.6.1.42). Catalysed by branched-chain amino acid aminotransferase: ilvE (SAI1T1_2004250).
Step 6: New starting compound: 2-Oxobutanoate => (S)-2-Aceto-2-hydroxybutanoate. Pyruvate + 2-Oxobutanoate <=> (S)-2-Aceto-2-hydroxybutanoate + CO2 (R08648, EC 2.2.1.6). Catalysed by acetolactate synthase I/II/III large subunit: SAI1T1_2016430, ilvB.
Step 7: (S)-2-Aceto-2-hydroxybutanoate <=> (R)-3-Hydroxy-3-methyl-2-oxopentanoate (R05069, EC 1.1.1.86). Catalysed by ketol-acid reductoisomerase: ilvC.
Step 8: (R)-3-Hydroxy-3-methyl-2-oxopentanoate <=> (R)-2,3-Dihydroxy-3-methylpentanoate. (R)-2,3-Dihydroxy-3-methylpentanoate + NADP+ <=> (R)-3-Hydroxy-3-methyl-2-oxopentanoate + NADPH + H+ (R05068, EC 1.1.1.86). Catalysed by ketol-acid reductoisomerase: ilvC.
Step 9: (R)-2,3-Dihydroxy-3-methylpentanoate => (S)-3-Methyl-2-oxopentanoic acid. (R)-2,3-Dihydroxy-3-methylpentanoate <=> (S)-3-Methyl-2-oxopentanoic acid + H2O (R05070, EC 4.2.1.9). Catalysed by dihydroxy-acid dehydratase: ilvD.
Step 10: (S)-3-Methyl-2-oxopentanoic acid => L-Isoleucine. L-Isoleucine + 2-Oxoglutarate <=> (S)-3-Methyl-2-oxopentanoic acid + L-Glutamate (R02199, EC 2.6.1.42). Catalysed by branched-chain amino acid aminotransferase: ilvE.

Reaction sequence 3 (genes listed for only part of it)
Step 1: Pyruvate => (R)-2-Methylmalate. Reaction R07399. No gene is listed for this step.
Step 2: (R)-2-Methylmalate => 2-Methylmaleate. (R)-2-Methylmalate <=> 2-Methylmaleate + H2O (R03896, EC 4.2.1.35). Catalysed by 3-isopropylmalate/(R)-2-methylmalate dehydratase large subunit: leuC; 3-isopropylmalate/(R)-2-methylmalate dehydratase small subunit: leuD.
Step 3: 2-Methylmaleate => D-erythro-3-Methylmalate. 2-Methylmaleate + H2O <=> D-erythro-3-Methylmalate (R03898, EC 4.2.1.35). Catalysed by 3-isopropylmalate/(R)-2-methylmalate dehydratase large subunit: leuC; 3-isopropylmalate/(R)-2-methylmalate dehydratase small subunit: leuD.
Step 4: D-erythro-3-Methylmalate => 2-Oxobutanoate. 2-Oxobutanoate + CO2 + NADH + H+ <=> D-erythro-3-Methylmalate + NAD+ (R00994, EC 1.1.1.85). Catalysed by 3-isopropylmalate dehydrogenase: SAI1T1_2015120.

Further reactions
  L-Threonine => 2-Oxobutanoate. L-Threonine <=> 2-Oxobutanoate + Ammonia (R00996, EC 4.3.1.19). Catalysed by threonine dehydratase: SAI1T1_2015150, SAI1T1_2010380.
  L-Leucine <=> 4-Methyl-2-oxopentanoate. L-Leucine + 2-Oxoglutarate <=> 4-Methyl-2-oxopentanoate + L-Glutamate (R01090, EC 2.6.1.42). Catalysed by branched-chain amino acid aminotransferase: ilvE.

Name of this pathway: Valine, leucine and isoleucine biosynthesis - Staphylococcus aureus subsp. aureus ST228/10388 (MRSA)
KEGG pathway saut00290
Class: Metabolism > Amino acid metabolism

Modules complete in this genome
  Leucine biosynthesis, 2-oxoisovalerate => 2-oxoisocaproate (M00432)
